Phosphatidylethanolamine Biosynthesis PE(18:4(6Z,9Z,12Z,15Z)/18:3(9Z,12Z,15Z)) (SMP0150600, PW152269)

Organism: Bos taurus
Category: Metabolite Pathway / Metabolic
Propagated by homology from SMP0015384

Summary
Phosphatidylethanolamines (PE) are a class of phospholipids that incorporate a phosphoric acid headgroup into a diacylglycerol backbone. They are the second most abundant phospholipid in eukaryotic cell membranes, and contrary to phosphatidylcholine, it is concentrated with phosphatidylserine in the cell membrane's inner leaflet. In Homo sapiens, there exist two phosphatidylethanolamine biosynthesis pathways. In the visualization, all enzymes that are dark green in colour are membrane-localized. The first pathway synthesizes phosphatidylethanolamine from ethanolamine via the Kennedy pathway. First, the cytosol-localized enzyme choline/ethanolamine kinase catalyzes the conversion of choline into phosphocholine. Second, choline-phosphate cytidylyltransferase, localized to the endoplasmic reticulum membrane, catalyzes the conversion of phosphocholine to CDP-choline. Last, choline/ethanolaminephosphotransferase catalyzes phosphatidylcholine biosynthesis from CDP-choline. It requires either magnesium or manganese ions as cofactors. Phosphatidylethanolamine is also synthesized from phosphatidylserine at the mitochondrial inner membrane by phosphatidylserine decarboxylase. Phosphatidylserine, itself, is synthesized using a base-exchange reaction with phosphatidylcholine. This reaction is catalyzed by phosphatidylserine synthase which is located in the endoplasmic reticulum membrane.

Reactions among these elements
1. Ethanolamine + Adenosine triphosphate => O-Phosphoethanolamine + Adenosine diphosphate + Hydrogen Ion; catalyst: Choline/ethanolamine kinase
2. Cytidine triphosphate + O-Phosphoethanolamine => Pyrophosphate + CDP-ethanolamine; catalyst: Ethanolamine-phosphate cytidylyltransferase (PCYT2)
3. CDP-ethanolamine + DG(18:4(6Z,9Z,12Z,15Z)/18:3(9Z,12Z,15Z)/0:0) => Cytidine monophosphate + PE(18:4(6Z,9Z,12Z,15Z)/18:3(9Z,12Z,15Z)); catalyst: Choline/ethanolaminephosphotransferase
4. PC(18:4(6Z,9Z,12Z,15Z)/18:3(9Z,12Z,15Z)) + L-Serine => Choline + PS(18:4(6Z,9Z,12Z,15Z)/18:3(9Z,12Z,15Z)); catalyst: Phosphatidylserine synthase
5. PS(18:4(6Z,9Z,12Z,15Z)/18:3(9Z,12Z,15Z)) => PE(18:4(6Z,9Z,12Z,15Z)/18:3(9Z,12Z,15Z)) + Carbon dioxide; catalyst: Phosphatidylserine decarboxylase

Proteins
Ethanolamine-phosphate cytidylyltransferase (PCYT2, Q5EA75)

Metabolites
Adenosine diphosphate; Adenosine triphosphate; Carbon dioxide; CDP-ethanolamine; Choline; Cytidine monophosphate; Cytidine triphosphate; DG(18:4(6Z,9Z,12Z,15Z)/18:3(9Z,12Z,15Z)/0:0); Ethanolamine; Hydrogen Ion; L-Serine; O-Phosphoethanolamine; PC(18:4(6Z,9Z,12Z,15Z)/18:3(9Z,12Z,15Z)); PE(18:4(6Z,9Z,12Z,15Z)/18:3(9Z,12Z,15Z)); Phosphatidylcholine; PS(18:4(6Z,9Z,12Z,15Z)/18:3(9Z,12Z,15Z)); Pyrophosphate

References
PMID 19393038, PMID 16305752, PMID 6859873